Base excision repair - Salmonella enterica subsp. enterica serovar Typhi P-stx-12
KEGG pathway sex03410
Organism: Salmonella enterica subsp. enterica serovar Typhi P-stx-12 (Prokaryotes > Bacteria > Enterobacteria > Salmonella)
Projected from a reference pathway through KEGG orthologs, so not all of it need apply to this organism.
Only part of this genome's gene assignments is listed here.
Class: Genetic Information Processing > Replication and repair

## Genes
  STBHUCCB_12680: Exodeoxyribonuclease III [K01142; EC 3.1.11.2]
  STBHUCCB_6970: Endonuclease 4 [K01151; EC 3.1.21.2]
  STBHUCCB_40930: 3-methyl-adenine DNA glycosylase I, constitutive [K01246; EC 3.2.2.20]
  STBHUCCB_7950: DNA-3-methyladenine glycosylase 2 [K01247; EC 3.2.2.21]
  STBHUCCB_4670: DNA ligase [K01972; EC 6.5.1.2]
  STBHUCCB_38100: DNA polymerase I [K02335; EC 2.7.7.7]
  STBHUCCB_31910: A/G-specific adenine glycosylase [K03575; EC 3.2.2.31]
  STBHUCCB_2830: Uracil-DNA glycosylase [K03648; EC 3.2.2.27]
  STBHUCCB_33100: G/U mismatch-specific DNA glycosylase [K03649; EC 3.2.2.28]
  STBHUCCB_22740: Endonuclease 8 [K05522; EC 3.2.2.-, 4.2.99.18]
  STBHUCCB_31190: Single-stranded-DNA-specific exonuclease recJ [K07462; EC 3.1.-.-]
  STBHUCCB_40020: Formamidopyrimidine-DNA glycosylase [K10563; EC 3.2.2.23, 4.2.99.18]
  STBHUCCB_14080: Endonuclease III [K10773; EC 3.2.2.-, 4.2.99.18]
